model_rs_dm (Subasree514/Flux_Simulations): aerobic respiration III (alternative oxidase pathway)
Organism: an organism or community that the file does not name
3 reactions.

reaction | equation | compartment | EC | gene rule | PMID
RXN_6883_mc: RXN-6883:NIL | 2 Oxidized_Ferroproteins [mitochondrion] + UBIQUINOL [mitochondrion innermembrane interacting with inter membrane space] => 2 H+ [mitochondrion] + 2 Reduced_Ferroproteins [mitochondrion] + UBIQUINONE [mitochondrion innermembrane interacting with inter membrane space] | several | - | - | -
RXN_6884_m: RXN-6884:NIL | OXYGEN-MOLECULE + 4 H+ + 4 Reduced_Ferroproteins => 4 Oxidized_Ferroproteins + 2 H2O | mitochondrion | - | - | -
RXN_6883_mi: RXN-6883:NIL | 2 Oxidized_Ferroproteins [mitochondrion] + UBIQUINOL [mitochondrion innermembrane interacting with cristal space] => 2 H+ [mitochondrion] + 2 Reduced_Ferroproteins [mitochondrion] + UBIQUINONE [mitochondrion innermembrane interacting with cristal space] | several | - | - | -